A KEGG organism pathway
Organism: Streptococcus intermedius B196 (Prokaryotes > Bacteria > Bacilli > Streptococcus)
The steps and any description are KEGG's general ones. This genome's genes are matched to them by orthology.

## Genes
  hexA (SIR_1814): DNA mismatch repair protein [K03555]
  mutS2 (SIR_0253): DNA mismatch repair protein mutS [K07456]
  hexB (SIR_1811): DNA mismatch repair protein [K03572]
  pcrA (SIR_0539): ATP-dependent DNA helicase [K03657; EC 5.6.2.4]
  SIR_0979: DNA helicase [K03657; EC 5.6.2.4]
  xseA (SIR_0412): exodeoxyribonuclease VII large subunit [K03601; EC 3.1.11.6]
  xseB (SIR_0413): exodeoxyribonuclease VII small subunit [K03602; EC 3.1.11.6]
  recJ (SIR_0532): single-stranded-DNA-specific exonuclease RecJ [K07462; EC 3.1.-.-]
  SIR_0305: single strand binding protein [K03111]
  SIR_0860: hypothetical protein [K03111]
  ssb (SIR_1637): single-stranded DNA-binding protein [K03111]
  dnaE (SIR_0533): DNA polymerase III, alpha subunit [K02337; EC 2.7.7.7]
  polC (SIR_1604): DNA polymerase III subunit alpha, Gram-positive type [K03763; EC 2.7.7.7]
  dnaN (SIR_0002): DNA polymerase III subunit beta [K02338; EC 2.7.7.7]
  dnaX (SIR_0658): DNA polymerase III subunits gamma and tau [K02343; EC 2.7.7.7]
  holA (SIR_1158): DNA polymerase III subunit delta [K02340; EC 2.7.7.7]
  holB (SIR_1214): DNA polymerase III subunit delta' [K02341; EC 2.7.7.7]
  ligA (SIR_0741): NAD-dependent DNA ligase [K01972; EC 6.5.1.2]

Name of this pathway: Mismatch repair - Streptococcus intermedius B196
KEGG pathway sib03430
Class: Genetic Information Processing > Replication and repair
